One subsystem of Carnobacterium_maltaromaticum_A35_bc79_testmultiplegenomes (TheMEMOLab/SalmonMicrobialGenomeAtlas_SMGA), a genome-scale metabolic model of Carnobacterium maltaromaticum: 4 reactions and 2 genes.
The model file names no subsystems; reactions are grouped by the subsystem or pathway that their identifiers have in BiGG, VMH, KEGG or MetaCyc, so a group may be only a fragment of its pathway.

1. acetyl CoA propanoyl CoA 2 C acetyltransferase, EC 2.3.1.16, 2.3.1.9
   Acetyl-CoA + Propanoyl-CoA ⇌ CoA + 2-Methyl-3-acetoacetyl-CoA  (cytosol)
   Genes: Carnobacterium_maltaromaticum_A35_bc79__testmultiplegenomes.RAST.CDS.3756

2. L Leucine 2 oxoglutarate aminotransferase, EC 2.6.1.42, 2.6.1.6, 2.6.1.67
   2-Oxoglutarate + L-Leucine ⇌ L-Glutamate + 4-Methyl-2-oxopentanoate  (cytosol)
   Genes: Carnobacterium_maltaromaticum_A35_bc79__testmultiplegenomes.RAST.CDS.4037

3. L Valine 2 oxoglutarate aminotransferase, EC 2.6.1.42, 2.6.1.6
   2-Oxoglutarate + L-Valine ⇌ L-Glutamate + 3-Methyl-2-oxobutanoate  (cytosol)
   Genes: Carnobacterium_maltaromaticum_A35_bc79__testmultiplegenomes.RAST.CDS.4037

4. L Isoleucine 2 oxoglutarate aminotransferase, EC 2.6.1.42
   2-Oxoglutarate + L-Isoleucine ⇌ L-Glutamate + (S)-3-Methyl-2-oxopentanoate  (cytosol)
   Genes: Carnobacterium_maltaromaticum_A35_bc79__testmultiplegenomes.RAST.CDS.4037

Genes: Carnobacterium_maltaromaticum_A35_bc79__testmultiplegenomes.RAST.CDS.3756, Carnobacterium_maltaromaticum_A35_bc79__testmultiplegenomes.RAST.CDS.4037

Subsystem: Valine, leucine and isoleucine degradation